# Cardiolipin Biosynthesis CL(22:6(4Z,7Z,10Z,13Z,16Z,19Z)/16:0/20:5(5Z,8Z,11Z,14Z,17Z)/16:1(9Z)) (SMP0234327)

Organism: Homo sapiens
Category: Metabolite Pathway / Metabolic

## Description
Cardiolipin (CL) is an important component of the inner mitochondrial membrane where it constitutes about 20% of the total lipid composition. It is essential for the optimal function of numerous enzymes that are involved in mitochondrial energy metabolism (Wikipedia). Cardiolipin biosynthesis occurs mainly in the mitochondria, but there also exists an alternative synthesis route for CDP-diacylglycerol that takes place in the endoplasmic reticulum. This second route may supplement this pathway. All membrane-localized enzymes are coloured dark green in the image. First, dihydroxyacetone phosphate (or glycerone phosphate) from glycolysis is used by the cytosolic enzyme glycerol-3-phosphate dehydrogenase [NAD(+)] to synthesize sn-glycerol 3-phosphate. Second, the mitochondrial outer membrane enzyme glycerol-3-phosphate acyltransferase esterifies an acyl-group to the sn-1 position of sn-glycerol 3-phosphate to form 1-acyl-sn-glycerol 3-phosphate (lysophosphatidic acid or LPA). Third, the enzyme 1-acyl-sn-glycerol-3-phosphate acyltransferase converts LPA into phosphatidic acid (PA or 1,2-diacyl-sn-glycerol 3-phosphate) by esterifying an acyl-group to the sn-2 position of the glycerol backbone. PA is then transferred to the inner mitochondrial membrane to continue cardiolipin synthesis. Fourth, magnesium-dependent phosphatidate cytidylyltransferase catalyzes the conversion of PA into CDP-diacylglycerol. Fifth, CDP-diacylglycerol--glycerol-3-phosphate 3-phosphatidyltransferase synthesizes phosphatidylglycerophosphate (PGP). Sixth, phosphatidylglycerophosphatase and protein-tyrosine phosphatase dephosphorylates PGP to form phosphatidylglycerol (PG). Last, cardiolipin synthase catalyzes the synthesis of cardiolipin by transferring a phosphatidyl group from a second CDP-diacylglycerol to PG. It requires a divalent metal cation cofactor.

## Reactions among these elements
1. Cytidine triphosphate + PA(22:6(4Z,7Z,10Z,13Z,16Z,19Z)/16:0) => Pyrophosphate + CDP-DG(22:6(4Z,7Z,10Z,13Z,16Z,19Z)/16:0); enzyme: Phosphatidate cytidylyltransferase 2 (CDS2)
2. Dihydroxyacetone phosphate + NADH => Glycerol 3-phosphate + NAD; enzyme: Glycerol-3-phosphate dehydrogenase [NAD(+)], cytoplasmic (GPD1)
3. CDP-DG(22:6(4Z,7Z,10Z,13Z,16Z,19Z)/16:0) + Glycerol 3-phosphate => PGP(22:6(4Z,7Z,10Z,13Z,16Z,19Z)/16:0) + Cytidine monophosphate; enzyme: CDP-diacylglycerol--glycerol-3-phosphate 3-phosphatidyltransferase, mitochondrial (PGS1)
4. Docosahexaenoyl-CoA + Glycerol 3-phosphate => Coenzyme A + LysoPA(22:6(4Z,7Z,10Z,13Z,16Z,19Z)/0:0); enzyme: Glycerol-3-phosphate acyltransferase (GPAM)

## Proteins
Glycerol-3-phosphate dehydrogenase [NAD(+)], cytoplasmic (GPD1, P21695); 1-Acyl-sn-glycerol-3-phosphate acyltransferase epsilon (AGPAT5, Q9NUQ2); Phosphatidate cytidylyltransferase 2 (CDS2, O95674); CDP-diacylglycerol--glycerol-3-phosphate 3-phosphatidyltransferase, mitochondrial (PGS1, Q32NB8); Phosphatidylglycerophosphatase and protein-tyrosine phosphatase 1 (PTPMT1, Q8WUK0); Cardiolipin synthase (CRLS1, Q9UJA2); Glycerol-3-phosphate acyltransferase

## Genes in the diagram
GPAM

## Metabolites
CDP-DG(22:6(4Z,7Z,10Z,13Z,16Z,19Z)/16:0); Coenzyme A; Cytidine monophosphate; Cytidine triphosphate; Dihydroxyacetone phosphate; Docosahexaenoyl-CoA; Glycerol 3-phosphate; Hydrogen Ion; LysoPA(22:6(4Z,7Z,10Z,13Z,16Z,19Z)/0:0); NAD; NADH; PA(22:6(4Z,7Z,10Z,13Z,16Z,19Z)/16:0); PG(16:0/16:0); PGP(22:6(4Z,7Z,10Z,13Z,16Z,19Z)/16:0); Phosphate; Pyrophosphate; Water

## References
PMID 16678169, PMID 21173190, PMID 22409430, PMID 18238778, PMID 24549054, PMID 7772607, PMID 14702039, PMID 17974005